model_glucose_p_ace_ethanol (bioasp/seed2lp): Inorganic Ion Transport and Metabolism
Organism: Escherichia coli str. K-12 substr. MG1655
112 reactions and 82 genes.
The model file names no subsystems; reactions are grouped by the subsystem or pathway that their identifiers have in BiGG, VMH, KEGG or MetaCyc, so a group may be only a fragment of its pathway.

- Silver [cytosol] + H+ [extracellular space] => Silver [extracellular space] + H+ [cytosol]. Silver transport out via proton antiport, encoded by cusC [b0572] and cusF [b0573] and cusB [b0574] and cusA [b0575].
- Calcium [cytosol] + Sodium [periplasm] <=> Calcium [periplasm] + Sodium [cytosol]. Calcium / sodium antiporter (1:1), encoded by yrbG [b3196].
- Calcium [cytosol] + H+ [periplasm] => Calcium [periplasm] + H+ [cytosol]. Calcium (Ca+2) transport out via proton antiport (periplasm), encoded by chaA [b1216].
- 2 Chloride [periplasm] + H+ [cytosol] => 2 Chloride [cytosol] + H+ [periplasm]. Chloride transport out via proton antiport (2:1) (periplasm), encoded by clcA [b0155] or clcB [b1592].
- 2 Coprogen + Flavin adenine dinucleotide reduced => 2 Coprogen unloaded (no Fe(III)) + Flavin adenine dinucleotide oxidized + 2 Fe2+ + 2 H+ in the cytosol. Coprogen(Fe(III)) reductase, no gene assigned.
- Coprogen unloaded (no Fe(III)) [cytosol] + H+ [periplasm] => Coprogen unloaded (no Fe(III)) [periplasm] + H+ [cytosol]. Coprogen unloaded secretion, no gene assigned.
- Coprogen unloaded (no Fe(III)) [periplasm] + H+ [periplasm] => Coprogen unloaded (no Fe(III)) [extracellular space] + H+ [cytosol]. Coprogen unloaded secretion (extracellular), no gene assigned.
- Coprogen unloaded (no Fe(III)) + Iron (Fe3+) => Coprogen in the extracellular space. Coprogen Fe-loading reaction (spontaneaous), spontaneous (no gene).
- Fe2+ [cytosol] + H+ [periplasm] => Fe2+ [periplasm] + H+ [cytosol]. Iron (Fe+2) transport out via proton antiport (periplasm), encoded by fieF [b3915].
- ATP [cytosol] + Fe2+ [periplasm] + H2O [cytosol] => ADP [cytosol] + Fe2+ [cytosol] + H+ [cytosol] + Phosphate [cytosol]. Iron (II) transport via ABC system (periplasm), encoded by feoB [b3409].
- Fe2+ [periplasm] + H+ [periplasm] => Fe2+ [cytosol] + H+ [cytosol]. Iron (II) transport in via proton symport (periplasm), encoded by mntH [b2392].
- Fe2+ [periplasm] => Fe2+ [cytosol]. Iron (+2) transport in via permease (no H+), encoded by zupT [b3040].
- 4 Fe2+ + 4 H+ + O2 => 4 Iron (Fe3+) + 2 H2O in the periplasm. Ferroxidase (EC 1.16.3.1), encoded by cueO [b0123].
- ATP [cytosol] + Iron (Fe3+) [periplasm] + H2O [cytosol] => ADP [cytosol] + Iron (Fe3+) [cytosol] + H+ [cytosol] + Phosphate [cytosol]. Iron (III) transport via ABC system (periplasm to cytoplasm) (EC 3.6.3.30), no gene assigned.
- 2 Coprogen + Reduced FMN => 2 Coprogen unloaded (no Fe(III)) + 2 Fe2+ + FMN + 2 H+ in the cytosol. Coprogen(Fe(III)) reductase, no gene assigned.
- 2 Coprogen + Reduced riboflavin => 2 Coprogen unloaded (no Fe(III)) + 2 Fe2+ + 2 H+ + Riboflavin in the cytosol. Coprogen(Fe(III)) reductase, no gene assigned.
- Hydrogen cyanide + Thiosulfate => H+ + Sulfite + Thiocyanate in the periplasm. Cyanide sulfurtransferase (periplasmic) (EC 2.8.1.1), encoded by pspE [b1308].
- 2 Aerobactin + Flavin adenine dinucleotide reduced => 2 Aerobactin minus Fe3 + Flavin adenine dinucleotide oxidized + 2 Fe2+ + 2 H+ in the cytosol. Aerobactin reductase, no gene assigned.
- Aerobactin minus Fe3 [cytosol] + H+ [periplasm] => Aerobactin minus Fe3 [periplasm] + H+ [cytosol]. Aerobactin secretion (to periplasm), no gene assigned.
- 2 Aerobactin + Reduced FMN => 2 Aerobactin minus Fe3 + 2 Fe2+ + FMN + 2 H+ in the cytosol. Aerobactin reductase, no gene assigned.
- 2 Aerobactin + Reduced riboflavin => 2 Aerobactin minus Fe3 + 2 Fe2+ + 2 H+ + Riboflavin in the cytosol. Aerobactin reductase, no gene assigned.
- ATP [cytosol] + Cu+ [cytosol] + H2O [cytosol] => ADP [cytosol] + Cu+ [periplasm] + H+ [cytosol] + Phosphate [cytosol]. Copper (Cu +1) ABC transporter (periplasm) (EC 3.6.3.54), encoded by copA [b0484].
- 4 Cu+ + 4 H+ + O2 => 4 Copper + 2 H2O in the periplasm. Cuprous Oxidase (Cu+1) (EC 1.16.3), encoded by cueO [b0123].
- Copper [periplasm] => Copper [cytosol]. Copper transport in via permease (no H+), encoded by zupT [b3040].
- ATP [cytosol] + Copper [cytosol] + H2O [cytosol] => ADP [cytosol] + Copper [periplasm] + H+ [cytosol] + Phosphate [cytosol]. Copper (Cu+2) ABC transporter (periplasm) (EC 3.6.3.4), encoded by zntA [b3469].
- Aerobactin minus Fe3 + Iron (Fe3+) => Aerobactin in the extracellular space. Aerobactin Fe-loading reaction (spontaneous), spontaneous (no gene).
- Reduced FMN + Isethionic acid + O2 => FMN + Glycolaldehyde + H2O + H+ + Sulfite in the cytosol. FMNH2-dependent monooxygenase (EC 1.14.14.5), encoded by ssuD [b0935].
- Reduced FMN + Methanesulfonate + O2 => Formaldehyde + FMN + H2O + H+ + Sulfite in the cytosol. FMNH2-dependent monooxygenase (methanesulfonate) (EC 1.14.14.34, 1.14.14.5), encoded by ssuD [b0935].
- Ethanesulfonate + Reduced FMN + O2 => Acetaldehyde + FMN + H2O + H+ + Sulfite in the cytosol. FMNH2-dependent monooxygenase (ethanesulfonate), encoded by ssuD [b0935].
- Butanesulfonate + Reduced FMN + O2 => Butanal + FMN + H2O + H+ + Sulfite in the cytosol. FMNH2-dependent monooxygenase (butanesulfonate) (EC 1.14.14.5), encoded by ssuD [b0935].
- Reduced FMN + O2 + Sulfoacetate => FMN + Glyoxylate + H2O + H+ + Sulfite in the cytosol. FMNH2-dependent monooxygenase (sulfoacetate), encoded by ssuD [b0935].
- ATP [cytosol] + Fe(III)dicitrate [periplasm] + H2O [cytosol] => ADP [cytosol] + 2 Citrate [cytosol] + Iron (Fe3+) [cytosol] + H+ [cytosol] + Phosphate [cytosol]. Iron transport from ferric-dicitrate via ABC system (periplasm), encoded by fecB [b4290] and fecC [b4289] and fecD [b4288] and fecE [b4287].
- ATP [cytosol] + Ferric 2,3-dihydroxybenzoylserine [periplasm] + H2O [cytosol] => ADP [cytosol] + Ferric 2,3-dihydroxybenzoylserine [cytosol] + H+ [cytosol] + Phosphate [cytosol]. Ferric 2,3-dihydroxybenzoylserine transport via ABC system (periplasm), encoded by fepB [b0592] and fepC [b0588] and fepD [b0590] and fepG [b0589].
- Ferric 2,3-dihydroxybenzoylserine => 2,3-dihydroxybenzoylserine + Iron (Fe3+) in the cytosol. Release of Fe(III) from ferric 2,3-dihydroxybenzoylserine, no gene assigned.
- ATP [cytosol] + Fe(III)hydroxamate [periplasm] + H2O [cytosol] => ADP [cytosol] + Fe(III)hydroxamate [cytosol] + H+ [cytosol] + Phosphate [cytosol]. Ferric-dicitrate transport via ABC system (periplasm), encoded by fhuB [b0153] and fhuC [b0151] and fhuD [b0152].
- Flavin adenine dinucleotide reduced + 2 Fe(III)hydroxamate => Flavin adenine dinucleotide oxidized + 2 Fe2+ + 2 Fe(III)hydoxamate, unloaded + 2 H+ in the cytosol. Fe(III)hydroxamate reductase, no gene assigned.
- Fe(III)hydoxamate, unloaded [cytosol] + H+ [periplasm] => Fe(III)hydoxamate, unloaded [periplasm] + H+ [cytosol]. Fe(III)hydroxamate unloaded secretion, no gene assigned.
- Fe(III)hydoxamate, unloaded [periplasm] + H+ [periplasm] => Fe(III)hydoxamate, unloaded [extracellular space] + H+ [cytosol]. Fe(III)hydroxamate unloaded secretion (extracellular), no gene assigned.
- Iron (Fe3+) + Fe(III)hydoxamate, unloaded => Fe(III)hydroxamate in the extracellular space. Fe(III) hydroxamate Fe-loading reaction (spontaneaous), spontaneous (no gene).
- 2 Fe(III)hydroxamate + Reduced FMN => 2 Fe2+ + 2 Fe(III)hydoxamate, unloaded + FMN + 2 H+ in the cytosol. Fe(III)hydroxamate reductase, no gene assigned.
- 2 Fe(III)hydroxamate + Reduced riboflavin => 2 Fe2+ + 2 Fe(III)hydoxamate, unloaded + 2 H+ + Riboflavin in the cytosol. Fe(III)hydroxamate reductase, no gene assigned.
- Hydrogen sulfide + 2 O2 => 2 H+ + Sulfate in the cytosol. Hydrogen sulfide oxidation, no gene assigned.
- ATP [cytosol] + Ferrichrome [periplasm] + H2O [cytosol] => ADP [cytosol] + Ferrichrome [cytosol] + H+ [cytosol] + Phosphate [cytosol]. Ferrichrome transport via ABC system (periplasm) (EC 3.6.3.34), encoded by fhuB [b0153] and fhuC [b0151] and fhuD [b0152].
- Flavin adenine dinucleotide reduced + 2 Ferrichrome => Flavin adenine dinucleotide oxidized + 2 Fe2+ + 2 Ferrichrome minus Fe(III) + 2 H+ in the cytosol. Ferrichrome reductase, no gene assigned.
- Ferrichrome minus Fe(III) [cytosol] + H+ [periplasm] => Ferrichrome minus Fe(III) [periplasm] + H+ [cytosol]. Ferrichrome (minus Fe) secretion (to periplasm), no gene assigned.
- Ferrichrome minus Fe(III) [periplasm] + H+ [periplasm] => Ferrichrome minus Fe(III) [extracellular space] + H+ [cytosol]. Ferrichrome (minus Fe) secretion (to extracellular), no gene assigned.
- Iron (Fe3+) + Ferrichrome minus Fe(III) => Ferrichrome in the extracellular space. Ferrichrome Fe(III)-loading reaction (spontaneous), spontaneous (no gene).
- 2 Ferrichrome + Reduced FMN => 2 Fe2+ + 2 Ferrichrome minus Fe(III) + FMN + 2 H+ in the cytosol. Ferrichrome reductase, no gene assigned.
- 2 Ferrichrome + Reduced riboflavin => 2 Fe2+ + 2 Ferrichrome minus Fe(III) + 2 H+ + Riboflavin in the cytosol. Ferrichrome reductase, no gene assigned.
- ATP [cytosol] + H2O [cytosol] + Mercury charged 2 [cytosol] => ADP [cytosol] + H+ [cytosol] + Mercury charged 2 [periplasm] + Phosphate [cytosol]. Mercury (Hg+2) ABC transporter (periplasm), encoded by zntA [b3469].
- H+ [periplasm] + Mercury charged 2 [cytosol] => H+ [cytosol] + Mercury charged 2 [periplasm]. Mercury (Hg+2) transport out via proton antiport (periplasm), encoded by fieF [b3915].
- ATP [cytosol] + Fe-enterobactin [periplasm] + H2O [cytosol] => ADP [cytosol] + Fe-enterobactin [cytosol] + H+ [cytosol] + Phosphate [cytosol]. Fe-enterobactin transport via ABC system (periplasm) (EC 3.6.3.34), encoded by fepB [b0592] and fepC [b0588] and fepD [b0590] and fepG [b0589].
- Fe-enterobactin + 3 H2O => 3 2,3-dihydroxybenzoylserine + Iron (Fe3+) + 3 H+ in the cytosol. Enterochelin Esterase (Fe containing), encoded by fes [b0585].
- Flavin adenine dinucleotide reduced + 2 Fe-enterobactin => 2 Enterochelin + Flavin adenine dinucleotide oxidized + 2 Fe2+ + 2 H+ in the cytosol. Fe-enterobactin reduction (Fe(III)-unloading), no gene assigned.
- Enterochelin + 3 H2O => 3 2,3-dihydroxybenzoylserine + 3 H+ in the cytosol. Enterochelin Esterase (EC 3.1.1), encoded by fes [b0585].
- 2 Fe-enterobactin + Reduced FMN => 2 Enterochelin + 2 Fe2+ + FMN + 2 H+ in the cytosol. Fe-enterobactin reduction (Fe(III)-unloading), no gene assigned.
- 2 Fe-enterobactin + Reduced riboflavin => 2 Enterochelin + 2 Fe2+ + 2 H+ + Riboflavin in the cytosol. Fe-enterobactin reduction (Fe(III)-unloading), no gene assigned.
- Enterochelin [periplasm] + H+ [periplasm] => Enterochelin [extracellular space] + H+ [cytosol]. Enterochelin transport (secretion periplasm), encoded by tolC [b3035].
- Enterochelin + Iron (Fe3+) => Fe-enterobactin in the extracellular space. Enterobactin Fe(III) binding (spontaneous), spontaneous (no gene).
- ATP [cytosol] + Generic ferrioxamine-Fe-III [periplasm] + H2O [cytosol] => ADP [cytosol] + Generic ferrioxamine-Fe-III [cytosol] + H+ [cytosol] + Phosphate [cytosol]. Ferroxamine transport via ABC system (periplasm), encoded by fhuB [b0153] and fhuC [b0151] and fhuD [b0152].
- Flavin adenine dinucleotide reduced + 2 Generic ferrioxamine-Fe-III => Flavin adenine dinucleotide oxidized + 2 Fe2+ + 2 Ferroxamine minus Fe(3) + 2 H+ in the cytosol. Ferroxamine reductase, encoded by fhuF [b4367].
- Ferroxamine minus Fe(3) [cytosol] + H+ [periplasm] => Ferroxamine minus Fe(3) [periplasm] + H+ [cytosol]. Ferroxamine (minus Fe3) secretion (to periplasm), no gene assigned.
- Ferroxamine minus Fe(3) [periplasm] + H+ [periplasm] => Ferroxamine minus Fe(3) [extracellular space] + H+ [cytosol]. Ferroxamine (minus Fe3) secretion (to extracellular), no gene assigned.
- Iron (Fe3+) + Ferroxamine minus Fe(3) => Generic ferrioxamine-Fe-III in the extracellular space. Ferroxamine Fe3-loading reaction (spontaneous), spontaneous (no gene).
- 2 Generic ferrioxamine-Fe-III + Reduced FMN => 2 Fe2+ + 2 Ferroxamine minus Fe(3) + FMN + 2 H+ in the cytosol. Ferroxamine reductase, encoded by fhuF [b4367].
- 2 Generic ferrioxamine-Fe-III + Reduced riboflavin => 2 Fe2+ + 2 Ferroxamine minus Fe(3) + 2 H+ + Riboflavin in the cytosol. Ferroxamine reductase, encoded by fhuF [b4367].
- 2 H+ [cytosol] + Magnesium [periplasm] <=> 2 H+ [periplasm] + Magnesium [cytosol]. Magnesium (Mg+2) transport in/out via proton antiport (periplasm), no gene assigned.
- Magnesium [periplasm] => Magnesium [cytosol]. Magnesium (+2) transport in via diffusion, encoded by corA [b3816].
- ATP [cytosol] + H2O [cytosol] + Magnesium [periplasm] => ADP [cytosol] + H+ [cytosol] + Magnesium [cytosol] + Phosphate [cytosol]. Magnesium (Mg+2) ABC transporter (ubtake, periplasm) (EC 3.6.3.2), encoded by mgtA [b4242].
- ATP [cytosol] + H2O [cytosol] + Molybdate [periplasm] => ADP [cytosol] + H+ [cytosol] + Molybdate [cytosol] + Phosphate [cytosol]. Molybdate transport via ABC system (periplasm) (EC 3.6.3.29), encoded by (modA [b0763] and modB [b0764] and modC [b0765]) or (cysA [b2422] and cysU [b2424] and cysW [b2423] and sbp [b3917]) or (cysA [b2422] and cysP [b2425] and cysU [b2424] and cysW [b2423]).
- Ammonium [periplasm] <=> Ammonium [cytosol]. Ammonia reversible transport (periplasm), encoded by amtB [b0451] (can also be spontaneous).
- Nitrous oxide [periplasm] <=> Nitrous oxide [cytosol]. Nitrious oxide transport (diffusion), spontaneous (no gene).
- 3 H+ [periplasm] + 2 Sodium [cytosol] => 3 H+ [cytosol] + 2 Sodium [periplasm]. Sodium proton antiporter (H:NA is 1.5) (periplasm), encoded by nhaB [b1186].
- 2 H+ [periplasm] + Sodium [cytosol] => 2 H+ [cytosol] + Sodium [periplasm]. Sodium proton antiporter (H:NA is 2) (periplasm), encoded by nhaA [b0019].
- H+ [periplasm] + Sodium [cytosol] => H+ [cytosol] + Sodium [periplasm]. Sodium transport out via proton antiport (cytoplasm to periplasm), encoded by mdfA [b0842] or chaA [b1216].
- Nitric oxide [periplasm] <=> Nitric oxide [cytosol]. NO transport (diffusion), spontaneous (no gene).
- O2 [periplasm] <=> O2 [cytosol]. O2 transport via diffusion (periplasm), spontaneous (no gene).
- H+ [periplasm] + Phosphate [periplasm] <=> H+ [cytosol] + Phosphate [cytosol]. Phosphate reversible transport via symport (periplasm), encoded by pitB [b2987] or pitA [b3493].
- ATP [cytosol] + H2O [cytosol] + Phosphate [periplasm] => ADP [cytosol] + H+ [cytosol] + 2 Phosphate [cytosol]. Phosphate transport via ABC system (uptake, periplasm) (EC 3.6.3.27), encoded by pstA [b3726] and pstB [b3725] and pstC [b3727] and pstS [b3728].
- 2 H+ [periplasm] + Selenate [periplasm] => 2 H+ [cytosol] + Selenate [cytosol]. Selenate transport via proton symport (periplasm), encoded by cysA [b2422] and cysP [b2425] and cysU [b2424] and cysW [b2423].
- Menaquinol 8 + Selenate => H2O + Menaquinone 8 + Selenite in the cytosol. Selenate reductase, encoded by ynfE [b1587] and ynfF [b1588] and ynfG [b1589] and ynfH [b1590].
- 4 Reduced glutathione + 2 H+ + Selenite => Selenodiglutathione + Oxidized glutathione + 3 H2O in the cytosol. Selenate glutathione reductase, no gene assigned.
- Selenodiglutathione + H+ + Nicotinamide adenine dinucleotide phosphate - reduced => Glutathiolselenolate + Reduced glutathione + Nicotinamide adenine dinucleotide phosphate in the cytosol. Selenate glutathione reductase II, no gene assigned.
- Glutathiolselenolate + Nicotinamide adenine dinucleotide phosphate - reduced => Reduced glutathione + Nicotinamide adenine dinucleotide phosphate + Selenide in the cytosol. Selenate glutathione reductase III, no gene assigned.
- Arsenate + 2 Reduced glutathione => Arsenite + Oxidized glutathione + H2O in the cytosol. Arsenate reductase (EC 1.20.4.1), encoded by arsC [b3503] and grxB [b1064].
- H+ [periplasm] + Selenite [periplasm] => H+ [cytosol] + Selenite [cytosol]. Selenite transport via proton symport (periplasm), encoded by cysA [b2422] and cysP [b2425] and cysU [b2424] and cysW [b2423].
- Sulfur dioxide [periplasm] <=> Sulfur dioxide [cytosol]. SO2 transport via diffusion (periplasm), spontaneous (no gene).
- H+ [periplasm] + Sulfate [periplasm] => H+ [cytosol] + Sulfate [cytosol]. Sulfate transport in via proton symport (periplasm to cytoplasm), encoded by dauA [b1206].
- ATP [cytosol] + H2O [cytosol] + Sulfate [periplasm] => ADP [cytosol] + H+ [cytosol] + Phosphate [cytosol] + Sulfate [cytosol]. Sulfate transport via ABC system (periplasm) (EC 3.6.3.25), encoded by (cysA [b2422] and cysP [b2425] and cysU [b2424] and cysW [b2423]) or (modA [b0763] and modB [b0764] and modC [b0765]) or (cysA [b2422] and cysU [b2424] and cysW [b2423] and sbp [b3917]).
- ATP [cytosol] + H2O [cytosol] + Thiosulfate [periplasm] => ADP [cytosol] + H+ [cytosol] + Phosphate [cytosol] + Thiosulfate [cytosol]. Thiosulfate transport via ABC system (periplasm) (EC 3.6.3.25), encoded by (cysA [b2422] and cysP [b2425] and cysU [b2424] and cysW [b2423]) or (cysA [b2422] and cysU [b2424] and cysW [b2423] and sbp [b3917]).
- ATP [cytosol] + H2O [cytosol] + Tungstate [periplasm] => ADP [cytosol] + H+ [cytosol] + Phosphate [cytosol] + Tungstate [cytosol]. Tungstate transport via ABC system (periplasm) (EC 3.6.3.55), encoded by modA [b0763] and modB [b0764] and modC [b0765].
- ATP [cytosol] + Cadmium [cytosol] + H2O [cytosol] => ADP [cytosol] + Cadmium [periplasm] + H+ [cytosol] + Phosphate [cytosol]. Cadmium (Cd+2) ABC transporter (periplasm) (EC 3.6.3.46, 3.6.3.3), encoded by zntA [b3469].
- Cadmium [periplasm] => Cadmium [cytosol]. Cadmium (+2) transport in via permease (no H+), encoded by zupT [b3040].
- Cadmium [cytosol] + H+ [periplasm] => Cadmium [periplasm] + H+ [cytosol]. Cadmium (Cd+2) transport out via proton antiport (periplasm), encoded by fieF [b3915] or zitB [b0752].
- ATP [cytosol] + Co2+ [cytosol] + H2O [cytosol] => ADP [cytosol] + Co2+ [periplasm] + H+ [cytosol] + Phosphate [cytosol]. Cobalt (Co+2) ABC transporter (periplasm), encoded by zntA [b3469].
- Co2+ [periplasm] => Co2+ [cytosol]. Cobalt transport in via permease (no H+), encoded by zupT [b3040] or corA [b3816].
- Co2+ [cytosol] + H+ [periplasm] => Co2+ [periplasm] + H+ [cytosol]. Cobalt (Co+2) transport out via proton antiport (periplasm), encoded by zitB [b0752] or fieF [b3915].
- ATP [cytosol] + H2O [cytosol] + Potassium [periplasm] => ADP [cytosol] + H+ [cytosol] + Potassium [cytosol] + Phosphate [cytosol]. Potassium ABC transporter (periplasm) (EC 3.6.3.10, 3.6.3.12), encoded by (kdpA [b0698] and kdpB [b0697] and kdpC [b0696]) or (kdpA [b0698] and kdpB [b0697] and kdpC [b0696] and kdpF [b4513]).
- H+ [periplasm] + Potassium [cytosol] => H+ [cytosol] + Potassium [periplasm]. Potassium transport out via proton antiport (periplasm), encoded by chaA [b1216] or mdfA [b0842] or kefB [b3350] or kefC [b0047].
- H+ [periplasm] + Potassium [periplasm] => H+ [cytosol] + Potassium [cytosol]. Potassium transport in via proton symport (periplasm), encoded by (sapD [b1291] and trkA [b3290] and trkH [b3849]) or kch [b1250] or (sapD [b1291] and trkA [b3290] and trkG [b1363]) or kup [b3747].
- H+ [periplasm] + Manganese [cytosol] => H+ [cytosol] + Manganese [periplasm]. Manganese (Mn+2) transport out via proton antiport (periplasm), encoded by fieF [b3915] or zitB [b0752].
- Manganese [periplasm] => Manganese [cytosol]. Manganese transport in via permease (no H+), encoded by zupT [b3040].
- ATP [cytosol] + H2O [cytosol] + Nickel [cytosol] => ADP [cytosol] + H+ [cytosol] + Nickel [periplasm] + Phosphate [cytosol]. Nickle (Ni+2) ABC transporter (periplasm) (EC 3.6.3.24), encoded by zntA [b3469].
- Nickel [periplasm] => Nickel [cytosol]. Nickel (+2) transport in via permease (no H+), encoded by corA [b3816].
- H+ [periplasm] + Nickel [cytosol] => H+ [cytosol] + Nickel [periplasm]. Nickle (Ni+2) transport out via proton antiport (periplasm), encoded by fieF [b3915] or zitB [b0752].
- ATP [cytosol] + H2O [cytosol] + Nickel [periplasm] => ADP [cytosol] + H+ [cytosol] + Nickel [cytosol] + Phosphate [cytosol]. Nickel transport via ABC system (uptake, periplasm) (EC 3.6.3.24), encoded by (nikA [b3476] and nikB [b3477] and nikC [b3478] and nikD [b3479] and nikE [b3480]) or mgtA [b4242].
- H+ [periplasm] + Nitrite [periplasm] <=> H+ [cytosol] + Nitrite [cytosol]. Nitrite transport in via proton symport, reversible (periplasm), encoded by nirC [b3367] or narK [b1223].
- Nitrite [cytosol] + Nitrate [periplasm] => Nitrite [periplasm] + Nitrate [cytosol]. Nitrate transport in via nitrite antiport (periplasm), encoded by narK [b1223] or narU [b1469].
- ATP [cytosol] + H2O [cytosol] + Zinc [cytosol] => ADP [cytosol] + H+ [cytosol] + Phosphate [cytosol] + Zinc [periplasm]. Zinc (Zn+2) ABC transporter, efflux (periplasm) (EC 3.6.3.5), encoded by zntA [b3469].
- Zinc [periplasm] => Zinc [cytosol]. Zinc transport in via permease (no H+), encoded by zupT [b3040].
- H+ [periplasm] + Zinc [cytosol] => H+ [cytosol] + Zinc [periplasm]. Zinc (Zn+2) transport out via proton antiport (periplasm), encoded by fieF [b3915] or zitB [b0752].
- ATP [cytosol] + H2O [cytosol] + Zinc [periplasm] => ADP [cytosol] + H+ [cytosol] + Phosphate [cytosol] + Zinc [cytosol]. Zinc (Zn+2) transport via ABC system (periplasm) (EC 3.6.3.5), encoded by znuA [b1857] and znuB [b1859] and znuC [b1858].

Genes: cusC, cusF, cusB, cusA, yrbG, arsC, grxB, zntA, fieF, zitB, zupT, chaA, clcA, clcB, corA, pspE, cueO, copA, fes, ssuD, feoB, mntH, fecB, fecC, fecD, fecE, fepB, fepC, fepD, fepG, fhuB, fhuC, fhuD, tolC, fhuF, kdpA, kdpB, kdpC, kdpF, sapD, trkA, trkH, kch, trkG, kup, mdfA, kefB, kefC, mgtA, modA, modB, modC, cysA, cysU, cysW, sbp, cysP, amtB, nikA, nikB, nikC, nikD, nikE, nirC, narK, nhaB, narU, nhaA, pitB, pitA, pstA, pstB, pstC, pstS, ynfE, ynfF, ynfG, ynfH, dauA, znuA, znuB, znuC